Pathway: Microbial metabolism in diverse environments - Bradyrhizobium roseum (part 1 of 2)
KEGG pathway bros01120
Organism: Bradyrhizobium roseum (Prokaryotes > Bacteria > Alphaproteobacteria > Bradyrhizobium)
Derived from the reference map by orthology, which does not show that the pathway is active here.
Only part of this genome's gene assignments is listed here.
Class: Pathway map

Pentose phosphate pathway (Pentose phosphate cycle) (module M00004, complete in this genome)
1. beta-D-Glucose 6-phosphate <=> D-Glucono-1,5-lactone 6-phosphate. beta-D-Glucose 6-phosphate + NADP+ <=> D-Glucono-1,5-lactone 6-phosphate + NADPH + H+ (R02736, EC 1.1.1.363, 1.1.1.49). Catalysed by glucose-6-phosphate 1-dehydrogenase: zwf (QUH67_08025). Alternatively: beta-D-Glucose 6-phosphate + NAD+ <=> D-Glucono-1,5-lactone 6-phosphate + NADH + H+ (R10907, EC 1.1.1.363). Catalysed by glucose-6-phosphate 1-dehydrogenase: zwf.
2. D-Glucono-1,5-lactone 6-phosphate <=> 6-Phospho-D-gluconate. D-Glucono-1,5-lactone 6-phosphate + H2O <=> 6-Phospho-D-gluconate (R02035, EC 3.1.1.31). Catalysed by 6-phosphogluconolactonase: pgl (QUH67_08020).
3. 6-Phospho-D-gluconate <=> D-Ribulose 5-phosphate. 6-Phospho-D-gluconate + NADP+ <=> D-Ribulose 5-phosphate + CO2 + NADPH + H+ (R01528, EC 1.1.1.44). Catalysed by 6-phosphogluconate dehydrogenase: gnd (QUH67_08030). Alternatively: 6-Phospho-D-gluconate + NAD+ <=> D-Ribulose 5-phosphate + CO2 + NADH + H+ (R10221, EC 1.1.1.343). Catalysed by 6-phosphogluconate dehydrogenase: gnd.
4. D-Ribulose 5-phosphate <=> D-Xylulose 5-phosphate (R01529, EC 5.1.3.1). Catalysed by ribulose-phosphate 3-epimerase: rpe (QUH67_24360).
5. From the product of step 3: D-Ribulose 5-phosphate <=> D-Ribose 5-phosphate. D-Ribose 5-phosphate <=> D-Ribulose 5-phosphate (R01056, EC 5.3.1.6). Catalysed by ribose 5-phosphate isomerase A: rpiA (QUH67_22065).
6. D-Ribose 5-phosphate + D-Xylulose 5-phosphate <=> Sedoheptulose 7-phosphate + D-Glyceraldehyde 3-phosphate. Sedoheptulose 7-phosphate + D-Glyceraldehyde 3-phosphate <=> D-Ribose 5-phosphate + D-Xylulose 5-phosphate (R01641, EC 2.2.1.1). Catalysed by transketolase: tkt (QUH67_05260), tkt (QUH67_10015).
7. Sedoheptulose 7-phosphate + D-Glyceraldehyde 3-phosphate <=> D-Erythrose 4-phosphate + D-Fructose 6-phosphate (R08575, EC 2.2.1.2). Catalysed by transaldolase / glucose-6-phosphate isomerase: QUH67_08035.
8. D-Erythrose 4-phosphate + D-Xylulose 5-phosphate <=> D-Fructose 6-phosphate + D-Glyceraldehyde 3-phosphate. D-Fructose 6-phosphate + D-Glyceraldehyde 3-phosphate <=> D-Erythrose 4-phosphate + D-Xylulose 5-phosphate (R01067, EC 2.2.1.1). Catalysed by transketolase: tkt.
9. D-Fructose 6-phosphate <=> alpha-D-Glucose 6-phosphate. alpha-D-Glucose 6-phosphate <=> D-Fructose 6-phosphate (R13199, EC 5.3.1.9). Catalysed by transaldolase / glucose-6-phosphate isomerase: QUH67_08035.
10. alpha-D-Glucose 6-phosphate <=> beta-D-Glucose 6-phosphate (R02739, EC 5.3.1.9). Catalysed by transaldolase / glucose-6-phosphate isomerase: QUH67_08035.

Assimilatory sulfate reduction, sulfate => H2S (module M00176, complete in this genome)
1. Sulfate <=> Adenylyl sulfate. ATP + Sulfate <=> Diphosphate + Adenylyl sulfate (R00529, EC 2.7.7.4). Catalysed by bifunctional enzyme CysN/CysC: cysC (QUH67_04990); sulfate adenylyltransferase subunit 2: cysD (QUH67_04995).
2. Adenylyl sulfate <=> 3'-Phosphoadenylyl sulfate. ATP + Adenylyl sulfate <=> ADP + 3'-Phosphoadenylyl sulfate (R00509, EC 2.7.1.25). Catalysed by bifunctional enzyme CysN/CysC: cysC.
3. 3'-Phosphoadenylyl sulfate <=> Sulfite. Reaction R02021.
4. Sulfite <=> Hydrogen sulfide. Reaction R00858 or R00859.

CAM (Crassulacean acid metabolism), dark (module M00168, complete in this genome)
1. Phosphoenolpyruvate + CO2 <=> Oxaloacetate. Orthophosphate + Oxaloacetate <=> H2O + Phosphoenolpyruvate + CO2 (R00345, EC 4.1.1.31). Catalysed by phosphoenolpyruvate carboxylase: ppc (QUH67_11740).
2. Oxaloacetate <=> (S)-Malate. (S)-Malate + NAD+ <=> Oxaloacetate + NADH + H+ (R00342, EC 1.1.1.37). Catalysed by malate dehydrogenase: mdh (QUH67_01935).

CAM (Crassulacean acid metabolism), light (module M00169, complete in this genome)
1. (S)-Malate <=> Pyruvate + CO2. (S)-Malate + NADP+ <=> Pyruvate + CO2 + NADPH + H+ (R00216, EC 1.1.1.40). Catalysed by malate dehydrogenase (oxaloacetate-decarboxylating)(NADP+): QUH67_19860.
2. Pyruvate <=> Phosphoenolpyruvate. ATP + Pyruvate + Orthophosphate <=> AMP + Phosphoenolpyruvate + Diphosphate (R00206, EC 2.7.9.1). Catalysed by pyruvate, orthophosphate dikinase: ppdK (QUH67_08925).

Reductive pentose phosphate cycle (Calvin cycle) (module M00165, partly present)
1. CO2 + D-Ribulose 1,5-bisphosphate <=> 3-Phospho-D-glycerate. D-Ribulose 1,5-bisphosphate + CO2 + H2O <=> 2 3-Phospho-D-glycerate (R00024, EC 4.1.1.39). Catalysed by ribulose-bisphosphate carboxylase large chain: QUH67_10025; ribulose-bisphosphate carboxylase small chain: QUH67_10030.
2. 3-Phospho-D-glycerate <=> 3-Phospho-D-glyceroyl phosphate. ATP + 3-Phospho-D-glycerate <=> ADP + 3-Phospho-D-glyceroyl phosphate (R01512, EC 2.7.2.3). Catalysed by phosphoglycerate kinase: QUH67_05250.
3. 3-Phospho-D-glyceroyl phosphate <=> D-Glyceraldehyde 3-phosphate. D-Glyceraldehyde 3-phosphate + Orthophosphate + NAD+ <=> 3-Phospho-D-glyceroyl phosphate + NADH + H+ (R01061, EC 1.2.1.12). Catalysed by glyceraldehyde 3-phosphate dehydrogenase (phosphorylating): gap (QUH67_05255).
4. D-Glyceraldehyde 3-phosphate <=> Glycerone phosphate (R01015, EC 5.3.1.1). Catalysed by triosephosphate isomerase (TIM): tpiA (QUH67_16890).
5. D-Glyceraldehyde 3-phosphate + Glycerone phosphate <=> D-Fructose 1,6-bisphosphate. D-Fructose 1,6-bisphosphate <=> Glycerone phosphate + D-Glyceraldehyde 3-phosphate (R01068, EC 4.1.2.13). Catalysed by fructose-bisphosphate aldolase, class I: QUH67_05240; fructose-bisphosphate aldolase, class II: fba (QUH67_05245), fba (QUH67_10020).
6. D-Fructose 1,6-bisphosphate <=> D-Fructose 6-phosphate. D-Fructose 1,6-bisphosphate + H2O <=> D-Fructose 6-phosphate + Orthophosphate (R00762, EC 3.1.3.11). Catalysed by fructose-1,6-bisphosphatase I: QUH67_10005; fructose-1,6-bisphosphatase II / sedoheptulose-1,7-bisphosphatase: glpX (QUH67_18915).
7. D-Fructose 6-phosphate + D-Glyceraldehyde 3-phosphate <=> D-Erythrose 4-phosphate + D-Xylulose 5-phosphate. Reaction R01067 (tkt), as in step 8 of module M00004.
8. D-Erythrose 4-phosphate + Glycerone phosphate <=> Sedoheptulose 1,7-bisphosphate. Sedoheptulose 1,7-bisphosphate <=> Glycerone phosphate + D-Erythrose 4-phosphate (R01829, EC 4.1.2.13). Catalysed by fructose-bisphosphate aldolase, class I: QUH67_05240; fructose-bisphosphate aldolase, class II: fba.
9. From the product of step 7: D-Erythrose 4-phosphate + D-Fructose 6-phosphate <=> Sedoheptulose 7-phosphate + D-Glyceraldehyde 3-phosphate. Reaction R08575 (QUH67_08035), as in step 7 of module M00004.
10. From the product of step 8: Sedoheptulose 1,7-bisphosphate <=> Sedoheptulose 7-phosphate. Sedoheptulose 1,7-bisphosphate + H2O <=> Sedoheptulose 7-phosphate + Orthophosphate (R01845, EC 3.1.3.11, 3.1.3.37). Catalysed by fructose-1,6-bisphosphatase II / sedoheptulose-1,7-bisphosphatase: glpX.
11. Sedoheptulose 7-phosphate + D-Glyceraldehyde 3-phosphate <=> D-Ribose 5-phosphate + D-Xylulose 5-phosphate. Reaction R01641 (tkt), as in step 6 of module M00004.
12. D-Ribose 5-phosphate <=> D-Ribulose 5-phosphate. Reaction R01056 (rpiA), as in step 5 of module M00004.
13. From the product of step 11: D-Xylulose 5-phosphate <=> D-Ribulose 5-phosphate. Reaction R01529 (rpe), as in step 4 of module M00004.
14. D-Ribulose 5-phosphate <=> D-Ribulose 1,5-bisphosphate. Reaction R01523.

Reductive citrate cycle (Arnon-Buchanan cycle) (module M00173, partly present)
1. Acetyl-CoA <=> Pyruvate. 2 Reduced ferredoxin + Acetyl-CoA + CO2 + 2 H+ <=> 2 Oxidized ferredoxin + Pyruvate + CoA (R01196, EC 1.2.7.11). Catalysed by 2-oxoglutarate/2-oxoacid ferredoxin oxidoreductase subunit alpha: QUH67_08075; 2-oxoglutarate/2-oxoacid ferredoxin oxidoreductase subunit beta: QUH67_08070.
2. Pyruvate <=> Phosphoenolpyruvate. Reaction R00206 (ppdK), as in step 2 of module M00169.
3. Phosphoenolpyruvate <=> Oxaloacetate. Reaction R00345 (ppc), as in step 1 of module M00168.
4. Oxaloacetate <=> (S)-Malate. Reaction R00342 (mdh), as in step 2 of module M00168.
5. (S)-Malate <=> Fumarate. (S)-Malate <=> Fumarate + H2O (R01082, EC 4.2.1.2). Catalysed by fumarate hydratase, class I: QUH67_24940; fumarate hydratase, class II: fumC (QUH67_05925), fumC (QUH67_27940).
6. Fumarate <=> Succinate. Quinone + Succinate <=> Hydroquinone + Fumarate (R02164, EC 1.3.5.1). Catalysed by succinate dehydrogenase flavoprotein subunit: sdhA (QUH67_01610); succinate dehydrogenase iron-sulfur subunit: QUH67_01605; succinate dehydrogenase cytochrome b subunit: sdhC (QUH67_01620); succinate dehydrogenase membrane anchor subunit: sdhD (QUH67_01615).
7. Succinate <=> Succinyl-CoA. ATP + Succinate + CoA <=> ADP + Orthophosphate + Succinyl-CoA (R00405, EC 6.2.1.5). Catalysed by succinyl-CoA synthetase alpha subunit: sucD (QUH67_01955); succinyl-CoA synthetase beta subunit: sucC (QUH67_01940).
8. Succinyl-CoA <=> 2-Oxoglutarate. 2 Reduced ferredoxin + Succinyl-CoA + CO2 + 2 H+ <=> 2 Oxidized ferredoxin + 2-Oxoglutarate + CoA (R01197, EC 1.2.7.11, 1.2.7.3). Catalysed by 2-oxoglutarate/2-oxoacid ferredoxin oxidoreductase subunit alpha: QUH67_08075; 2-oxoglutarate/2-oxoacid ferredoxin oxidoreductase subunit beta: QUH67_08070.
9. 2-Oxoglutarate <=> Isocitrate. Isocitrate + NADP+ <=> 2-Oxoglutarate + CO2 + NADPH + H+ (R00267, EC 1.1.1.42). Catalysed by isocitrate dehydrogenase: QUH67_24670.
10. Isocitrate <=> cis-Aconitate. Isocitrate <=> cis-Aconitate + H2O (R01900, EC 4.2.1.3). Catalysed by aconitate hydratase A / 2-methylisocitrate dehydratase: acnA (QUH67_01885).
11. cis-Aconitate <=> Citrate. Citrate <=> cis-Aconitate + H2O (R01325, EC 4.2.1.3). Catalysed by aconitate hydratase A / 2-methylisocitrate dehydratase: acnA.
12. Citrate <=> (3S)-Citryl-CoA. Reaction R01322.
13. (3S)-Citryl-CoA <=> Oxaloacetate + Acetyl-CoA. Reaction R00354.

Formaldehyde assimilation, serine pathway (module M00346, partly present)
1. Glycine <=> L-Serine. 5,10-Methylenetetrahydrofolate + Glycine + H2O <=> Tetrahydrofolate + L-Serine (R00945, EC 2.1.2.1). Catalysed by glycine hydroxymethyltransferase: glyA (QUH67_15610).
2. L-Serine <=> Hydroxypyruvate. L-Serine + Glyoxylate <=> Hydroxypyruvate + Glycine (R00588, EC 2.6.1.45). Catalysed by alanine-glyoxylate transaminase / serine-glyoxylate transaminase / serine-pyruvate transaminase: QUH67_02340, QUH67_11590.
3. Hydroxypyruvate <=> D-Glycerate. D-Glycerate + NAD+ <=> Hydroxypyruvate + NADH + H+ (R01388, EC 1.1.1.26, 1.1.1.81). Catalysed by glyoxylate reductase: QUH67_00320; glyoxylate/hydroxypyruvate reductase: QUH67_05395, QUH67_12780, QUH67_22450.
4. D-Glycerate <=> 2-Phospho-D-glycerate. D-Glycerate + ATP <=> 2-Phospho-D-glycerate + ADP (R08572, EC 2.7.1.165). Catalysed by glycerate 2-kinase: QUH67_04275.
5. 2-Phospho-D-glycerate <=> Phosphoenolpyruvate. 2-Phospho-D-glycerate <=> Phosphoenolpyruvate + H2O (R00658, EC 4.2.1.11). Catalysed by enolase 1/2/3: eno (QUH67_16955).
6. Phosphoenolpyruvate <=> Oxaloacetate. Reaction R00345 (ppc), as in step 1 of module M00168.
7. Oxaloacetate <=> (S)-Malate. Reaction R00342 (mdh), as in step 2 of module M00168.
8. (S)-Malate <=> L-Malyl-CoA. Reaction R01256.
9. L-Malyl-CoA <=> Glyoxylate. Reaction R00473.
10. Glyoxylate <=> Glycine. Reaction R00588 (QUH67_02340, QUH67_11590), as in step 2 of module M00346.

Ethylmalonyl pathway (module M00373, partly present)
1. Acetyl-CoA <=> Acetoacetyl-CoA. 2 Acetyl-CoA <=> CoA + Acetoacetyl-CoA (R00238, EC 2.3.1.9). Catalysed by acetyl-CoA C-acetyltransferase: QUH67_03015, QUH67_03420, QUH67_09325, QUH67_11215, QUH67_14360, QUH67_20825, QUH67_26105, QUH67_27330, QUH67_28720, QUH67_31945.
2. Acetoacetyl-CoA <=> (R)-3-Hydroxybutanoyl-CoA. (R)-3-Hydroxybutanoyl-CoA + NADP+ <=> Acetoacetyl-CoA + NADPH + H+ (R01977, EC 1.1.1.36). Catalysed by acetoacetyl-CoA reductase: phbB (QUH67_03020).
3. (R)-3-Hydroxybutanoyl-CoA <=> Crotonoyl-CoA. (R)-3-Hydroxybutanoyl-CoA <=> Crotonoyl-CoA + H2O (R03027, EC 4.2.1.55). Catalysed by 3-hydroxybutyryl-CoA dehydratase: QUH67_30385.
4. Crotonoyl-CoA <=> (2S)-Ethylmalonyl-CoA. Reaction R09291.
5. (2S)-Ethylmalonyl-CoA <=> (2R)-Ethylmalonyl-CoA (R09979, EC 5.1.99.1). Catalysed by methylmalonyl-CoA/ethylmalonyl-CoA epimerase: mce (QUH67_16460).
6. (2R)-Ethylmalonyl-CoA <=> (2S)-Methylsuccinyl-CoA. Reaction R09292.
7. (2S)-Methylsuccinyl-CoA <=> 2-Methylfumaryl-CoA. Reaction R09293.
8. 2-Methylfumaryl-CoA <=> L-erythro-3-Methylmalyl-CoA. Reaction R05076.
9. L-erythro-3-Methylmalyl-CoA <=> Propanoyl-CoA + Glyoxylate. Reaction R00934.
10. Glyoxylate <=> L-Malyl-CoA. Reaction R00473.
11. L-Malyl-CoA <=> (S)-Malate. Reaction R10612.
12. From the product of step 9: Propanoyl-CoA <=> (S)-Methylmalonyl-CoA. ATP + Propanoyl-CoA + HCO3- <=> ADP + Orthophosphate + (S)-Methylmalonyl-CoA (R01859, EC 6.4.1.3). Catalysed by propionyl-CoA carboxylase alpha subunit: QUH67_14575; propionyl-CoA carboxylase beta subunit: QUH67_14250.
13. (S)-Methylmalonyl-CoA <=> (R)-Methylmalonyl-CoA. (R)-Methylmalonyl-CoA <=> (S)-Methylmalonyl-CoA (R02765, EC 5.1.99.1). Catalysed by methylmalonyl-CoA/ethylmalonyl-CoA epimerase: mce.
14. (R)-Methylmalonyl-CoA <=> Succinyl-CoA (R00833, EC 5.4.99.2). Catalysed by methylmalonyl-CoA mutase: scpA (QUH67_12220), QUH67_12230.

Phenylacetate degradation, phenylaxetate => acetyl-CoA/succinyl-CoA (module M00878, partly present)
1. Phenylacetic acid <=> Phenylacetyl-CoA. ATP + Phenylacetic acid + CoA <=> AMP + Diphosphate + Phenylacetyl-CoA (R02539, EC 6.2.1.30). Catalysed by phenylacetate-CoA ligase: paaK (QUH67_26270).
2. Phenylacetyl-CoA <=> 2-(1,2-Epoxy-1,2-dihydrophenyl)acetyl-CoA. Phenylacetyl-CoA + Oxygen + NADPH + H+ <=> 2-(1,2-Epoxy-1,2-dihydrophenyl)acetyl-CoA + H2O + NADP+ (R09838, EC 1.14.13.149). Catalysed by ring-1,2-phenylacetyl-CoA epoxidase subunit PaaA: paaA (QUH67_26300); ring-1,2-phenylacetyl-CoA epoxidase subunit PaaB: paaB (QUH67_26295); ring-1,2-phenylacetyl-CoA epoxidase subunit PaaC: paaC (QUH67_26290); ring-1,2-phenylacetyl-CoA epoxidase subunit PaaD: paaD (QUH67_26285); ring-1,2-phenylacetyl-CoA epoxidase subunit PaaE: paaE (QUH67_26280).
3. 2-(1,2-Epoxy-1,2-dihydrophenyl)acetyl-CoA <=> 2-Oxepin-2(3H)-ylideneacetyl-CoA. Reaction R09837.
4. 2-Oxepin-2(3H)-ylideneacetyl-CoA <=> 3-Oxo-5,6-dehydrosuberyl-CoA semialdehyde. Reaction R09836.
5. 3-Oxo-5,6-dehydrosuberyl-CoA semialdehyde <=> 3-Oxo-5,6-dehydrosuberyl-CoA. Reaction R09820.
6. 3-Oxo-5,6-dehydrosuberyl-CoA <=> 5-Carboxy-2-pentenoyl-CoA. Reaction R09839.
7. 5-Carboxy-2-pentenoyl-CoA <=> (3S)-3-Hydroxyadipyl-CoA. 5-Carboxy-2-pentenoyl-CoA + H2O <=> (3S)-3-Hydroxyadipyl-CoA (R06942, EC 4.2.1.17). Catalysed by enoyl-CoA hydratase: QUH67_12135; 3-hydroxyacyl-CoA dehydrogenase / enoyl-CoA hydratase / 3-hydroxybutyryl-CoA epimerase: QUH67_03425, QUH67_28715.
8. (3S)-3-Hydroxyadipyl-CoA <=> 3-Oxoadipyl-CoA. (3S)-3-Hydroxyadipyl-CoA + NAD+ <=> 3-Oxoadipyl-CoA + NADH + H+ (R06941, EC 1.1.1.157, 1.1.1.35). Catalysed by 3-hydroxybutyryl-CoA dehydrogenase: QUH67_06770, QUH67_22045, QUH67_31480; 3-hydroxyacyl-CoA dehydrogenase / enoyl-CoA hydratase / 3-hydroxybutyryl-CoA epimerase: QUH67_03425, QUH67_28715.
9. 3-Oxoadipyl-CoA <=> Succinyl-CoA. Succinyl-CoA + Acetyl-CoA <=> CoA + 3-Oxoadipyl-CoA (R00829, EC 2.3.1.174). Catalysed by 3-oxoadipyl-CoA thiolase: pcaF (QUH67_34025).

Denitrification, nitrate => nitrogen (module M00529, partly present)
1. Nitrate <=> Nitrite. Nitrite + Acceptor + H2O <=> Nitrate + Reduced acceptor (R00798, EC 1.7.99.-). Catalysed by nitrate reductase / nitrite oxidoreductase, alpha subunit: QUH67_21330; nitrate reductase / nitrite oxidoreductase, beta subunit: narH (QUH67_21325); nitrate reductase gamma subunit: narI (QUH67_21315); nitrate reductase (cytochrome): napA (QUH67_29220).
  Alternative to step 1: Nitrate => Nitrite. 2 Ferrocytochrome + Nitrate <=> 2 Ferricytochrome + Nitrite + H2O (R03071, EC 1.9.6.1). Catalysed by nitrate reductase (cytochrome): napA.
2. Nitrite <=> Nitric oxide. Nitric oxide + H2O + Ferricytochrome c <=> Nitrite + Ferrocytochrome c + H+ (R00783, EC 1.7.2.1). Catalysed by nitrite reductase (NO-forming): nirK (QUH67_10380). Alternatively: Nitric oxide + H2O + Oxidized azurin <=> Nitrite + Reduced azurin + H+ (R00785, EC 1.7.2.1). Catalysed by nitrite reductase (NO-forming): nirK.
3. Nitric oxide <=> Nitrous oxide. Reaction R00294.
4. Nitrous oxide <=> Nitrogen. Nitrogen + 2 Ferricytochrome c + H2O <=> Nitrous oxide + 2 Ferrocytochrome c + 2 H+ (R02804, EC 1.7.2.4). Catalysed by nitrous-oxide reductase: nosZ (QUH67_21375).

Semi-phosphorylative Entner-Doudoroff pathway, gluconate => glycerate-3P (module M00308, partly present)
1. D-Gluconic acid <=> 2-Dehydro-3-deoxy-D-gluconate. Reaction R01538.
2. 2-Dehydro-3-deoxy-D-gluconate <=> 2-Dehydro-3-deoxy-6-phospho-D-gluconate. ATP + 2-Dehydro-3-deoxy-D-gluconate <=> ADP + 2-Dehydro-3-deoxy-6-phospho-D-gluconate (R01541, EC 2.7.1.45). Catalysed by 2-dehydro-3-deoxygluconokinase: QUH67_20835.
3. 2-Dehydro-3-deoxy-6-phospho-D-gluconate <=> D-Glyceraldehyde 3-phosphate + Pyruvate (R05605, EC 4.1.2.14). Catalysed by 2-dehydro-3-deoxyphosphogluconate aldolase / (4S)-4-hydroxy-2-oxoglutarate aldolase: eda (QUH67_20830).
4. D-Glyceraldehyde 3-phosphate <=> 3-Phospho-D-glyceroyl phosphate. Reaction R01061 (gap), as in step 3 of module M00165.
5. 3-Phospho-D-glyceroyl phosphate <=> 3-Phospho-D-glycerate. Reaction R01512 (QUH67_05250), as in step 2 of module M00165.

Homoprotocatechuate degradation, homoprotocatechuate => 2-oxohept-3-enedioate (module M00533, partly present)
1. 3,4-Dihydroxyphenylacetate <=> 2-Hydroxy-5-carboxymethylmuconate semialdehyde. 3,4-Dihydroxyphenylacetate + Oxygen <=> 2-Hydroxy-5-carboxymethylmuconate semialdehyde (R03303, EC 1.13.11.15). Catalysed by 3,4-dihydroxyphenylacetate 2,3-dioxygenase: hpaD (QUH67_09375).
2. 2-Hydroxy-5-carboxymethylmuconate semialdehyde <=> 5-Carboxymethyl-2-hydroxymuconate. 2-Hydroxy-5-carboxymethylmuconate semialdehyde + NAD+ + H2O <=> 5-Carboxymethyl-2-hydroxymuconate + NADH + H+ (R04418, EC 1.2.1.60). Catalysed by 5-carboxymethyl-2-hydroxymuconic-semialdehyde dehydrogenase: hpaE (QUH67_11805).
3. 5-Carboxymethyl-2-hydroxymuconate <=> 5-Carboxy-2-oxohept-3-enedioate (R04379, EC 5.3.3.10). Catalysed by 5-carboxymethyl-2-hydroxymuconate isomerase: QUH67_11810.
4. 5-Carboxy-2-oxohept-3-enedioate <=> 2-Hydroxyhepta-2,4-dienedioate. Reaction R04380.
5. 2-Hydroxyhepta-2,4-dienedioate <=> 2-Oxohept-3-enedioate. Reaction R04134.

Nicotinate degradation, nicotinate => fumarate (module M00622, partly present)
1. Nicotinate <=> 6-Hydroxynicotinate. Nicotinate + H2O + 2 Ferricytochrome <=> 6-Hydroxynicotinate + 2 Ferrocytochrome + 2 H+ (R09473, EC 1.17.2.1). Catalysed by nicotinate dehydrogenase subunit A: QUH67_11535, QUH67_26940; nicotinate dehydrogenase subunit B: QUH67_26945.
2. 6-Hydroxynicotinate <=> 2,5-Dihydroxypyridine. 6-Hydroxynicotinate + NADH + Oxygen + H+ <=> 2,5-Dihydroxypyridine + NAD+ + CO2 + H2O (R08764, EC 1.14.13.114). Catalysed by 6-hydroxynicotinate 3-monooxygenase: QUH67_14820.
3. 2,5-Dihydroxypyridine <=> N-Formylmaleamic acid. Reaction R09125.
4. N-Formylmaleamic acid <=> Maleamate. Reaction R09126.
5. Maleamate <=> Maleic acid. Reaction R03540.
6. Maleic acid <=> Fumarate (R01087, EC 5.2.1.1). Catalysed by maleate isomerase: QUH67_22335.

Further reactions
  Acetyl-CoA <=> Malonyl-CoA. ATP + Acetyl-CoA + HCO3- <=> ADP + Orthophosphate + Malonyl-CoA (R00742, EC 6.4.1.2). Catalysed by acetyl-CoA carboxylase, biotin carboxylase subunit: accC (QUH67_19265); acetyl-CoA carboxylase carboxyl transferase subunit alpha: QUH67_03180; acetyl-CoA carboxylase carboxyl transferase subunit beta: accD (QUH67_00450); acetyl-CoA carboxylase biotin carboxyl carrier protein: accB (QUH67_19260).
  3-Hydroxypropionyl-CoA <=> Propenoyl-CoA. 3-Hydroxypropionyl-CoA <=> Propenoyl-CoA + H2O (R03045, EC 4.2.1.17). Catalysed by enoyl-CoA hydratase: QUH67_12135; 3-hydroxyacyl-CoA dehydrogenase / enoyl-CoA hydratase / 3-hydroxybutyryl-CoA epimerase: QUH67_03425, QUH67_28715.
  Propenoyl-CoA <=> Propanoyl-CoA. Propanoyl-CoA + NADP+ <=> Propenoyl-CoA + NADPH + H+ (R00919, EC 1.3.1.-). Catalysed by acrylyl-CoA reductase (NADPH): QUH67_08940.
  Crotonoyl-CoA <=> (S)-3-Hydroxybutanoyl-CoA. (S)-3-Hydroxybutanoyl-CoA <=> Crotonoyl-CoA + H2O (R03026, EC 4.2.1.17). Catalysed by enoyl-CoA hydratase: QUH67_12135; 3-hydroxyacyl-CoA dehydrogenase / enoyl-CoA hydratase / 3-hydroxybutyryl-CoA epimerase: QUH67_03425, QUH67_28715.
  (S)-3-Hydroxybutanoyl-CoA <=> Acetoacetyl-CoA. (S)-3-Hydroxybutanoyl-CoA + NAD+ <=> Acetoacetyl-CoA + NADH + H+ (R01975, EC 1.1.1.35). Catalysed by 3-hydroxyacyl-CoA dehydrogenase / enoyl-CoA hydratase / 3-hydroxybutyryl-CoA epimerase: QUH67_03425, QUH67_28715; 3-hydroxyacyl-CoA dehydrogenase: QUH67_04320.
  Oxaloacetate + Acetyl-CoA <=> Citrate. Citrate + CoA <=> Acetyl-CoA + H2O + Oxaloacetate (R00351, EC 2.3.3.1). Catalysed by citrate synthase: QUH67_03225, QUH67_03230, gltA (QUH67_16740).
  Isocitrate <=> Oxalosuccinate. Isocitrate + NADP+ <=> Oxalosuccinate + NADPH + H+ (R01899, EC 1.1.1.42). Catalysed by isocitrate dehydrogenase: QUH67_24670.
  Oxalosuccinate <=> 2-Oxoglutarate. Oxalosuccinate <=> 2-Oxoglutarate + CO2 (R00268, EC 1.1.1.42). Catalysed by isocitrate dehydrogenase: QUH67_24670.
  2-Oxoglutarate <=> L-Glutamate. L-Glutamate + NADP+ + H2O <=> 2-Oxoglutarate + Ammonia + NADPH + H+ (R00248, EC 1.4.1.13, 1.4.1.3). Catalysed by glutamate dehydrogenase (NAD(P)+): QUH67_26520; glutamate synthase (NADPH) large chain: gltB (QUH67_30775); glutamate synthase (NADPH) small chain: QUH67_30780.
  5-Oxopentanoate <=> Glutarate. 5-Oxopentanoate + NAD+ + H2O <=> Glutarate + NADH + H+ (R02401, EC 1.2.1.20). Catalysed by succinate-semialdehyde dehydrogenase / glutarate-semialdehyde dehydrogenase: QUH67_00110, QUH67_29000.
  trans-Cinnamate <=> cis-3-(3-Carboxyethenyl)-3,5-cyclohexadiene-1,2-diol. trans-Cinnamate + Oxygen + NADH + H+ <=> cis-3-(3-Carboxyethenyl)-3,5-cyclohexadiene-1,2-diol + NAD+ (R06783, EC 1.14.12.19). Catalysed by 3-phenylpropionate/trans-cinnamate dioxygenase ferredoxin reductase component: QUH67_26535.
  Acetate <=> Acetyl-CoA. ATP + Acetate + CoA <=> AMP + Diphosphate + Acetyl-CoA (R00235, EC 6.2.1.1). Catalysed by acetyl-CoA synthetase: acs (QUH67_01285), QUH67_06080, QUH67_20695.
  10-Formyltetrahydrofolate <=> 5,10-Methenyltetrahydrofolate. 5,10-Methenyltetrahydrofolate + H2O <=> 10-Formyltetrahydrofolate + H+ (R01655, EC 3.5.4.9). Catalysed by methylenetetrahydrofolate dehydrogenase (NADP+) / methenyltetrahydrofolate cyclohydrolase: folD (QUH67_01425).
  5,10-Methenyltetrahydrofolate <=> 5,10-Methylenetetrahydrofolate. 5,10-Methylenetetrahydrofolate + NADP+ <=> 5,10-Methenyltetrahydrofolate + NADPH (R01220, EC 1.5.1.5). Catalysed by methylenetetrahydrofolate dehydrogenase (NADP+) / methenyltetrahydrofolate cyclohydrolase: folD.
  (2R)-3-Sulfolactate <=> 3-Sulfopyruvate. (2R)-3-Sulfolactate + NAD+ <=> 3-Sulfopyruvate + NADH + H+ (R07136, EC 1.1.1.337, 1.1.1.37). Catalysed by malate dehydrogenase: mdh; L-2-hydroxycarboxylate dehydrogenase (NAD+): QUH67_25525.
  L-Aspartate <=> 4-Phospho-L-aspartate. ATP + L-Aspartate <=> ADP + 4-Phospho-L-aspartate (R00480, EC 2.7.2.4). Catalysed by aspartate kinase: QUH67_03065.
  4-Phospho-L-aspartate <=> L-Aspartate 4-semialdehyde. L-Aspartate 4-semialdehyde + Orthophosphate + NADP+ <=> 4-Phospho-L-aspartate + NADPH + H+ (R02291, EC 1.2.1.11). Catalysed by aspartate-semialdehyde dehydrogenase: QUH67_01705, QUH67_17390.
  D-Fructose 6-phosphate <=> D-Fructose 1,6-bisphosphate. ATP + D-Fructose 6-phosphate <=> ADP + D-Fructose 1,6-bisphosphate (R00756, EC 2.7.1.11). Catalysed by 6-phosphofructokinase 2: QUH67_33140.
  Oxaloacetate <=> Phosphoenolpyruvate. ATP + Oxaloacetate <=> ADP + Phosphoenolpyruvate + CO2 (R00341, EC 4.1.1.49). Catalysed by phosphoenolpyruvate carboxykinase (ATP): QUH67_32695.
  3-(Methylthio)propanoyl-CoA <=> 3-(Methylthio)acryloyl-CoA. 3-(Methylthio)propanoyl-CoA + Acceptor <=> 3-(Methylthio)acryloyl-CoA + Reduced acceptor (R11130, EC 1.3.99.41). Catalysed by 3-(methylsulfanyl)propanoyl-CoA dehydrogenase: QUH67_09610.
  Nitrate <=> Nitrite. Nitrate + Hydroquinone <=> Nitrite + Quinone + H2O (R09497, EC 1.7.5.1). Catalysed by nitrate reductase / nitrite oxidoreductase, alpha subunit: QUH67_21330; nitrate reductase / nitrite oxidoreductase, beta subunit: narH; nitrate reductase gamma subunit: narI.
  Methanol <=> Formaldehyde. Methanol + 2 Ferricytochrome cL <=> Formaldehyde + 2 Ferrocytochrome cL + 2 H+ (R01146, EC 1.1.2.10). Catalysed by lanthanide-dependent methanol dehydrogenase: QUH67_13110.
  Thiosulfate <=> Sulfate. Thiosulfate + 5 H2O + 8 Ferricytochrome c <=> 2 Sulfate + 8 Ferrocytochrome c + 10 H+ (R10151). Catalysed by L-cysteine S-thiosulfotransferase: soxA (QUH67_11110), soxA (QUH67_26880); L-cysteine S-thiosulfotransferase: soxX (QUH67_11105), soxX (QUH67_26865); S-sulfosulfanyl-L-cysteine sulfohydrolase: soxB (QUH67_11125), soxB (QUH67_33915); sulfane dehydrogenase subunit SoxC: soxC (QUH67_11130); sulfur-oxidizing protein SoxY: soxY (QUH67_11115), QUH67_13040; sulfur-oxidizing protein SoxZ: soxZ (QUH67_11120), soxZ (QUH67_26875).
  (Z)-But-2-ene-1,2,3-tricarboxylate <=> (2S,3R)-3-Hydroxybutane-1,2,3-tricarboxylate. (2S,3R)-3-Hydroxybutane-1,2,3-tricarboxylate <=> (Z)-But-2-ene-1,2,3-tricarboxylate + H2O (R04425, EC 4.2.1.99). Catalysed by aconitate hydratase A / 2-methylisocitrate dehydratase: acnA.
  Acetaldehyde <=> Acetate. Acetaldehyde + NAD+ + H2O <=> Acetate + NADH + H+ (R00710, EC 1.2.1.3). Catalysed by aldehyde dehydrogenase (NAD+): QUH67_06705, QUH67_26565.
  Acetylene <=> Ethylene. Acetylene + Reduced ferredoxin + 2 H+ + ATP + H2O <=> Ethylene + Oxidized ferredoxin + ADP + Orthophosphate (R05496, EC 1.18.6.1). Catalysed by nitrogenase molybdenum-iron protein alpha chain: nifD (QUH67_34590); nitrogenase iron protein NifH: nifH (QUH67_34310), nifH (QUH67_34595); nitrogenase molybdenum-iron protein beta chain: nifK (QUH67_34585).
  Glycolate <=> Glyoxylate. Glycolate + NADP+ <=> Glyoxylate + NADPH + H+ (R00465, EC 1.1.1.79). Catalysed by glyoxylate/hydroxypyruvate reductase: QUH67_05395, QUH67_12780, QUH67_22450.
  Glycolate <=> Glyoxylate. Glycolate + Oxygen <=> Glyoxylate + Hydrogen peroxide (R00475, EC 1.1.3.15). Catalysed by glycolate dehydrogenase FAD-linked subunit: QUH67_30315; glycolate dehydrogenase FAD-binding subunit: QUH67_30305; glycolate dehydrogenase iron-sulfur subunit: glcF (QUH67_30300).
  Glycolate <=> Glyoxylate. Glycolate + Acceptor <=> Glyoxylate + Reduced acceptor (R00476, EC 1.1.99.14). Catalysed by glycolate dehydrogenase FAD-linked subunit: QUH67_30315; glycolate dehydrogenase FAD-binding subunit: QUH67_30305; glycolate dehydrogenase iron-sulfur subunit: glcF.
  Glycolate <=> Glyoxylate. Glycolate + NAD+ <=> Glyoxylate + NADH + H+ (R00717, EC 1.1.1.26). Catalysed by glyoxylate reductase: QUH67_00320.
  Fumarate + Acetoacetate <=> 4-Fumarylacetoacetate. Acetoacetate + Fumarate <=> 4-Fumarylacetoacetate + H2O (R01364, EC 3.7.1.2). Catalysed by fumarylacetoacetase: fahA (QUH67_02475).
  (S)-Malate <=> Glyoxylate. (S)-Malate + CoA <=> Acetyl-CoA + H2O + Glyoxylate (R00472, EC 2.3.3.9). Catalysed by malate synthase: QUH67_04985.
  Pyruvate <=> Phosphoenolpyruvate. ATP + Pyruvate <=> ADP + Phosphoenolpyruvate (R00200, EC 2.7.1.40). Catalysed by pyruvate kinase: pyk (QUH67_05585).
  Phosphoenolpyruvate <=> 3-Phosphonopyruvate (R00661, EC 5.4.2.9). Catalysed by phosphoenolpyruvate phosphomutase: aepX (QUH67_10075).
  3-Phosphonopyruvate <=> Phosphonoacetaldehyde. 3-Phosphonopyruvate <=> Phosphonoacetaldehyde + CO2 (R04053, EC 4.1.1.82). Catalysed by phosphonopyruvate decarboxylase: aepY (QUH67_10085).
  Phosphonoacetaldehyde <=> Phosphonoacetate. Phosphonoacetaldehyde + NAD+ + H2O <=> Phosphonoacetate + NADH + H+ (R04251, EC 1.2.1.-). Catalysed by phosphonoacetaldehyde dehydrogenase: phnY (QUH67_10095).
  Phosphonoacetate <=> Acetate. Phosphonoacetate + H2O <=> Acetate + Orthophosphate (R00318, EC 3.11.1.2). Catalysed by phosphonoacetate hydrolase: phnA (QUH67_10130).
  Pyruvate <=> Acetyl-CoA. Pyruvate + CoA + NAD+ <=> Acetyl-CoA + CO2 + NADH + H+ (R00209, EC 1.2.1.104). Catalysed by pyruvate dehydrogenase E1 component subunit alpha: pdhA (QUH67_16975); pyruvate dehydrogenase E1 component subunit beta: QUH67_16980; pyruvate dehydrogenase E1 component: QUH67_26570; dihydrolipoyl dehydrogenase: lpdA (QUH67_01975), lpdA (QUH67_16995); pyruvate dehydrogenase E2 component (dihydrolipoyllysine-residue acetyltransferase): QUH67_16990.
  Pyruvate + Succinate semialdehyde <=> 2,4-Dihydroxyhept-2-enedioate. Succinate semialdehyde + Pyruvate <=> 2,4-Dihydroxyhept-2-enedioate (R01647, EC 4.1.2.52). Catalysed by 4-hydroxy-2-oxoheptanedioate aldolase: QUH67_11830, QUH67_24400.
  Succinate semialdehyde <=> Succinate. Succinate semialdehyde + NAD+ + H2O <=> Succinate + NADH + H+ (R00713, EC 1.2.1.16). Catalysed by succinate-semialdehyde dehydrogenase / glutarate-semialdehyde dehydrogenase: QUH67_00110, QUH67_29000.
  Succinate semialdehyde <=> Succinate. Succinate semialdehyde + NADP+ + H2O <=> Succinate + NADPH + H+ (R00714, EC 1.2.1.16, 1.2.1.79). Catalysed by succinate-semialdehyde dehydrogenase / glutarate-semialdehyde dehydrogenase: QUH67_00110, QUH67_29000.
  (S)-3-Hydroxybutanoyl-CoA <=> Acetoacetyl-CoA. (S)-3-Hydroxybutanoyl-CoA + NADP+ <=> Acetoacetyl-CoA + NADPH + H+ (R01976, EC 1.1.1.157). Catalysed by 3-hydroxybutyryl-CoA dehydrogenase: QUH67_06770, QUH67_22045, QUH67_31480.
